Fructose and mannose metabolism in an organism or community that the file does not name
Subsystem of SRR9220658.asm1 (Gibbons-Lab/2021_microbiome_course_data), a genome-scale metabolic model of an organism or community that the file does not name. It holds 8 reactions and 13 genes.
The model file names no subsystems; reactions are grouped by the subsystem or pathway that their identifiers have in BiGG, VMH, KEGG or MetaCyc, so a group may be only a fragment of its pathway.

reaction | equation | compartment | EC | gene rule | PMID
A6PAG | ATP + D-Galactose -> ADP + D-Galactose 6-phosphate + H+ | cytosol | - | k141_102_24 | -
CD6P | CTP + D-Fructose 6-phosphate -> CDP + D-Fructose 1,6-bisphosphate + H+ | cytosol | - | k141_167_83 | -
FBA2: D Fructose 1 phosphate D glyceraldehyde 3 phosphate lyase | D-Fructose 1-phosphate <-> Dihydroxyacetone phosphate + D-Glyceraldehyde | cytosol | 4.1.2.13 | k141_123_124 or k141_145_58 or k141_96_157 | -
ID6P | D-Fructose 6-phosphate + ITP -> D-Fructose 1,6-bisphosphate + H+ + IDP | cytosol | - | k141_167_83 | -
MAN1PT: Mannose 1 phosphate guanylyltransferase | GTP + H+ + D-Mannose 1-phosphate -> GDP-D-mannose + Diphosphate | cytosol | 2.7.7.13 | k141_184_58 or k141_63_121 or k141_84_21 | -
RMNt: L-rhamnose transport via proton symport | H+ [extracellular space] + L-Rhamnose [extracellular space] -> H+ [cytosol] + L-Rhamnose [cytosol] | several | - | k141_93_163 | -
SBTD_D2: D sorbitol dehydrogenase  D fructose producing | Nicotinamide adenine dinucleotide + D-Sorbitol -> D-Fructose + H+ + Nicotinamide adenine dinucleotide - reduced | cytosol | 1.1.1.14, 1.1.1.15 | k141_113_38 or k141_145_18 or k141_93_162 or k141_93_164 | -
r0191: UTP:D-fructose-6-phosphate 1-phosphotransferase EC:2.7.1.11 | D-Fructose 6-phosphate + UTP -> D-Fructose 1,6-bisphosphate + H+ + UDP | cytosol | - | k141_167_83 | -